Pathway: Fatty acid degradation - Bordetella holmesii 44057
KEGG pathway bhm00071
Organism: Bordetella holmesii 44057 (Prokaryotes > Bacteria > Betaproteobacteria > Bordetella)
The steps and any description are KEGG's general ones. This genome's genes are matched to them by orthology.
Only part of this genome's gene assignments is listed here.
Class: Metabolism > Lipid metabolism

## beta-Oxidation (module M00087, complete in this genome)
Step 1: Palmitoyl-CoA => trans-Hexadec-2-enoyl-CoA. Reaction R01279.
Step 2: trans-Hexadec-2-enoyl-CoA <=> (S)-3-Hydroxyhexadecanoyl-CoA. (S)-3-Hydroxyhexadecanoyl-CoA <=> trans-Hexadec-2-enoyl-CoA + H2O (R04738, EC 4.2.1.17). Catalysed by enoyl-CoA hydratase: D558_1732; 3-hydroxyacyl-CoA dehydrogenase / enoyl-CoA hydratase / 3-hydroxybutyryl-CoA epimerase: D558_2790.
Step 3: (S)-3-Hydroxyhexadecanoyl-CoA <=> 3-Oxopalmitoyl-CoA. (S)-3-Hydroxyhexadecanoyl-CoA + NAD+ <=> 3-Oxopalmitoyl-CoA + NADH + H+ (R04737, EC 1.1.1.35). Catalysed by 3-hydroxyacyl-CoA dehydrogenase / enoyl-CoA hydratase / 3-hydroxybutyryl-CoA epimerase: D558_2790; 3-hydroxyacyl-CoA dehydrogenase: D558_2788.
Step 4: 3-Oxopalmitoyl-CoA <=> Tetradecanoyl-CoA + Acetyl-CoA. Tetradecanoyl-CoA + Acetyl-CoA <=> CoA + 3-Oxopalmitoyl-CoA (R03991, EC 2.3.1.16). Catalysed by acetyl-CoA acyltransferase: D558_2787.
Step 5: Tetradecanoyl-CoA => trans-Tetradec-2-enoyl-CoA. Reaction R03990.
Step 6: trans-Tetradec-2-enoyl-CoA <=> (S)-3-Hydroxytetradecanoyl-CoA. (S)-3-Hydroxytetradecanoyl-CoA <=> trans-Tetradec-2-enoyl-CoA + H2O (R04740, EC 4.2.1.17). Catalysed by enoyl-CoA hydratase: D558_1732; 3-hydroxyacyl-CoA dehydrogenase / enoyl-CoA hydratase / 3-hydroxybutyryl-CoA epimerase: D558_2790.
Step 7: (S)-3-Hydroxytetradecanoyl-CoA <=> 3-Oxotetradecanoyl-CoA. (S)-3-Hydroxytetradecanoyl-CoA + NAD+ <=> 3-Oxotetradecanoyl-CoA + NADH (R04739, EC 1.1.1.35). Catalysed by 3-hydroxyacyl-CoA dehydrogenase / enoyl-CoA hydratase / 3-hydroxybutyryl-CoA epimerase: D558_2790; 3-hydroxyacyl-CoA dehydrogenase: D558_2788.
Step 8: 3-Oxotetradecanoyl-CoA <=> Lauroyl-CoA + Acetyl-CoA. Lauroyl-CoA + Acetyl-CoA <=> CoA + 3-Oxotetradecanoyl-CoA (R03858, EC 2.3.1.16). Catalysed by acetyl-CoA acyltransferase: D558_2787.
Step 9: Lauroyl-CoA => 2-trans-Dodecenoyl-CoA. Reaction R03857.
Step 10: 2-trans-Dodecenoyl-CoA <=> (S)-3-Hydroxydodecanoyl-CoA. (S)-3-Hydroxydodecanoyl-CoA <=> 2-trans-Dodecenoyl-CoA + H2O (R04170, EC 4.2.1.17). Catalysed by enoyl-CoA hydratase: D558_1732; 3-hydroxyacyl-CoA dehydrogenase / enoyl-CoA hydratase / 3-hydroxybutyryl-CoA epimerase: D558_2790.
Step 11: (S)-3-Hydroxydodecanoyl-CoA <=> 3-Oxododecanoyl-CoA. (S)-3-Hydroxydodecanoyl-CoA + NAD+ <=> 3-Oxododecanoyl-CoA + NADH + H+ (R04741, EC 1.1.1.35). Catalysed by 3-hydroxyacyl-CoA dehydrogenase / enoyl-CoA hydratase / 3-hydroxybutyryl-CoA epimerase: D558_2790; 3-hydroxyacyl-CoA dehydrogenase: D558_2788.
Step 12: 3-Oxododecanoyl-CoA <=> Decanoyl-CoA + Acetyl-CoA. Decanoyl-CoA + Acetyl-CoA <=> CoA + 3-Oxododecanoyl-CoA (R04742, EC 2.3.1.16). Catalysed by acetyl-CoA acyltransferase: D558_2787.
Step 13: Decanoyl-CoA => trans-Dec-2-enoyl-CoA. Reaction R04754.
Step 14: trans-Dec-2-enoyl-CoA <=> (S)-Hydroxydecanoyl-CoA. (S)-Hydroxydecanoyl-CoA <=> trans-Dec-2-enoyl-CoA + H2O (R04744, EC 4.2.1.17). Catalysed by enoyl-CoA hydratase: D558_1732; 3-hydroxyacyl-CoA dehydrogenase / enoyl-CoA hydratase / 3-hydroxybutyryl-CoA epimerase: D558_2790.
Step 15: (S)-Hydroxydecanoyl-CoA <=> 3-Oxodecanoyl-CoA. (S)-Hydroxydecanoyl-CoA + NAD+ <=> 3-Oxodecanoyl-CoA + NADH + H+ (R04743, EC 1.1.1.35). Catalysed by 3-hydroxyacyl-CoA dehydrogenase: D558_2788.
Step 16: 3-Oxodecanoyl-CoA <=> Octanoyl-CoA + Acetyl-CoA. Octanoyl-CoA + Acetyl-CoA <=> CoA + 3-Oxodecanoyl-CoA (R03778, EC 2.3.1.16). Catalysed by acetyl-CoA acyltransferase: D558_2787.
Step 17: Octanoyl-CoA => trans-Oct-2-enoyl-CoA. Reaction R03777.
Step 18: trans-Oct-2-enoyl-CoA <=> (S)-3-Hydroxyoctanoyl-CoA. (S)-3-Hydroxyoctanoyl-CoA <=> trans-Oct-2-enoyl-CoA + H2O (R04746, EC 4.2.1.17). Catalysed by enoyl-CoA hydratase: D558_1732; 3-hydroxyacyl-CoA dehydrogenase / enoyl-CoA hydratase / 3-hydroxybutyryl-CoA epimerase: D558_2790.
Step 19: (S)-3-Hydroxyoctanoyl-CoA <=> 3-Oxooctanoyl-CoA. (S)-3-Hydroxyoctanoyl-CoA + NAD+ <=> 3-Oxooctanoyl-CoA + NADH + H+ (R04745, EC 1.1.1.35). Catalysed by 3-hydroxyacyl-CoA dehydrogenase / enoyl-CoA hydratase / 3-hydroxybutyryl-CoA epimerase: D558_2790; 3-hydroxyacyl-CoA dehydrogenase: D558_2788.
Step 20: 3-Oxooctanoyl-CoA <=> Hexanoyl-CoA + Acetyl-CoA. Hexanoyl-CoA + Acetyl-CoA <=> CoA + 3-Oxooctanoyl-CoA (R04747, EC 2.3.1.16). Catalysed by acetyl-CoA acyltransferase: D558_2787.
Step 21: Hexanoyl-CoA => trans-Hex-2-enoyl-CoA. Reaction R04751.
Step 22: trans-Hex-2-enoyl-CoA <=> (S)-Hydroxyhexanoyl-CoA. (S)-Hydroxyhexanoyl-CoA <=> trans-Hex-2-enoyl-CoA + H2O (R04749, EC 4.2.1.17). Catalysed by enoyl-CoA hydratase: D558_1732; 3-hydroxyacyl-CoA dehydrogenase / enoyl-CoA hydratase / 3-hydroxybutyryl-CoA epimerase: D558_2790.
Step 23: (S)-Hydroxyhexanoyl-CoA <=> 3-Oxohexanoyl-CoA. (S)-Hydroxyhexanoyl-CoA + NAD+ <=> 3-Oxohexanoyl-CoA + NADH + H+ (R04748, EC 1.1.1.35). Catalysed by 3-hydroxyacyl-CoA dehydrogenase / enoyl-CoA hydratase / 3-hydroxybutyryl-CoA epimerase: D558_2790; 3-hydroxyacyl-CoA dehydrogenase: D558_2788.
Step 24: 3-Oxohexanoyl-CoA <=> Butanoyl-CoA + Acetyl-CoA. Acetyl-CoA + Butanoyl-CoA <=> CoA + 3-Oxohexanoyl-CoA (R01177, EC 2.3.1.16, 2.3.1.9). Catalysed by acetyl-CoA C-acetyltransferase: D558_0747, D558_1493, D558_2791; acetyl-CoA acyltransferase: D558_2787.
Step 25: Butanoyl-CoA => Crotonoyl-CoA. Reaction R01175.
Step 26: Crotonoyl-CoA <=> (S)-3-Hydroxybutanoyl-CoA. (S)-3-Hydroxybutanoyl-CoA <=> Crotonoyl-CoA + H2O (R03026, EC 4.2.1.17). Catalysed by enoyl-CoA hydratase: D558_1732; 3-hydroxyacyl-CoA dehydrogenase / enoyl-CoA hydratase / 3-hydroxybutyryl-CoA epimerase: D558_2790.
Step 27: (S)-3-Hydroxybutanoyl-CoA <=> Acetoacetyl-CoA. (S)-3-Hydroxybutanoyl-CoA + NAD+ <=> Acetoacetyl-CoA + NADH + H+ (R01975, EC 1.1.1.35). Catalysed by 3-hydroxyacyl-CoA dehydrogenase / enoyl-CoA hydratase / 3-hydroxybutyryl-CoA epimerase: D558_2790; 3-hydroxyacyl-CoA dehydrogenase: D558_2788.
Step 28: Acetoacetyl-CoA <=> Acetyl-CoA. 2 Acetyl-CoA <=> CoA + Acetoacetyl-CoA (R00238, EC 2.3.1.16, 2.3.1.9). Catalysed by acetyl-CoA C-acetyltransferase: D558_0747, D558_1493, D558_2791; acetyl-CoA acyltransferase: D558_2787.

## Further reactions
Hexadecanoic acid <=> Palmitoyl-CoA. ATP + Hexadecanoic acid + CoA <=> AMP + Palmitoyl-CoA + Diphosphate (R01280, EC 6.2.1.3). Catalysed by long-chain-fatty-acid---CoA ligase: D558_0655, D558_1202, fadD (D558_2784).
(S)-3-Hydroxybutanoyl-CoA <=> (R)-3-Hydroxybutanoyl-CoA (R03276, EC 5.1.2.3). Catalysed by 3-hydroxyacyl-CoA dehydrogenase / enoyl-CoA hydratase / 3-hydroxybutyryl-CoA epimerase: D558_2790.
Glutaryl-CoA => Crotonoyl-CoA. Glutaryl-CoA + FAD <=> FADH2 + Crotonoyl-CoA + CO2 (R02487, EC 1.3.8.6). Catalysed by glutaryl-CoA dehydrogenase: D558_3063.
Primary alcohol <=> Aldehyde. Primary alcohol + NAD+ <=> Aldehyde + NADH + H+ (R00623, EC 1.1.1.1). Catalysed by alcohol dehydrogenase: D558_3927; S-(hydroxymethyl)glutathione dehydrogenase / alcohol dehydrogenase: D558_1583.
Aldehyde <=> Fatty acid. Aldehyde + NAD+ + H2O <=> Fatty acid + NADH + H+ (R00631, EC 1.2.1.3). Catalysed by aldehyde dehydrogenase (NAD+): D558_1335, D558_3789.
Oxidized rubredoxin => Reduced rubredoxin. 2 Reduced rubredoxin + NAD+ + H+ <=> 2 Oxidized rubredoxin + NADH (R02000, EC 1.18.1.3). Catalysed by 3-phenylpropionate/trans-cinnamate dioxygenase ferredoxin reductase component: D558_1517, thcD (D558_1666).

## Modules complete in this genome
beta-Oxidation, acyl-CoA synthesis (M00086)
beta-Oxidation (M00087)
